One subsystem of LR_RA (itsamit/BovineGut), a genome-scale metabolic model of an organism or community that the file does not name: 5 reactions and 3 genes.
The model file names no subsystems; reactions are grouped by the subsystem or pathway that their identifiers have in BiGG, VMH, KEGG or MetaCyc, so a group may be only a fragment of its pathway.

- 5-(2'-Formylethyl)-4,6-dihydroxypicolinate + H2O + NADP <=> 5-(2'-Carboxyethyl)-4,6-dihydroxypicolinate + NADPH + 2 H+ in the c0ra. rxn03366 (EC 1.2.1.-), encoded by fig|6666666.1104744.peg.2404.
- H2O + NAD + 5-(2'-Formylethyl)-4,6-dihydroxypicolinate <=> NADH + 2 H+ + 5-(2'-Carboxyethyl)-4,6-dihydroxypicolinate in the c0ra. rxn03365 (EC 1.2.1.-), encoded by fig|6666666.1104744.peg.2404.
- 5-(2'-Formylethyl)-4,6-dihydroxypicolinate + H2O + NADP <=> 5-(2'-Carboxyethyl)-4,6-dihydroxypicolinate + NADPH + 2 H+ in the c0lr. rxn03366 (EC 1.2.1.-), encoded by fig|6666666.1104740.peg.1033.
- H2O + NAD + 5-(2'-Formylethyl)-4,6-dihydroxypicolinate <=> NADH + 2 H+ + 5-(2'-Carboxyethyl)-4,6-dihydroxypicolinate in the c0lr. rxn03365 (EC 1.2.1.-), encoded by fig|6666666.1104740.peg.1033.
- Indole-3-acetamide + H2O => Indoleacetate + NH3 in the c0lr. Indole-3-acetamide amidohydrolase (EC 3.5.1.4), encoded by fig|6666666.1104740.peg.418.

Genes: fig|6666666.1104744.peg.2404, fig|6666666.1104740.peg.1033, fig|6666666.1104740.peg.418

Subsystem: Tryptophan metabolism